lb-wt_exponential_phaseContext_Model (extrevaro/e-merlin): Transport
Organism: Pseudomonas putida KT2440
7 reactions and 16 genes.
The model file names no subsystems; reactions are grouped by the subsystem or pathway that their identifiers have in BiGG, VMH, KEGG or MetaCyc, so a group may be only a fragment of its pathway.

1. Cytochrome c peroxidase (CCPpp)
   2 Ferrocytochrome c C42H53FeN8O6S2 [cytosol] + Hydrogen peroxide [periplasm] → 2 Ferricytochrome c C42H52FeN8O6S2 [cytosol] + 2 H2O [periplasm]
   Genes: PP_2943

2. Glycine transport via ABC system (GLYabcpp)
   ATP C10H12N5O13P3 [cytosol] + Glycine [periplasm] + H2O [cytosol] → ADP C10H12N5O10P2 [cytosol] + Glycine [cytosol] + H+ [cytosol] + Phosphate [cytosol]
   Genes: PP_1297 and PP_1298 and PP_1299 and PP_1300

3. Taurine transport via ABC system (TAURabc), EC 3.6.3.36
   ATP C10H12N5O13P3 [cytosol] + H2O [cytosol] + Taurine C2H7NO3S [extracellular space] → ADP C10H12N5O10P2 [cytosol] + H+ [cytosol] + Phosphate [cytosol] + Taurine C2H7NO3S [cytosol]
   Genes: PP_0209 or PP_0232

4. Phosphate transport via ABC system (PIabc), EC 3.6.3.27
   ATP C10H12N5O13P3 [cytosol] + H2O [cytosol] + Phosphate [extracellular space] → ADP C10H12N5O10P2 [cytosol] + H+ [cytosol] + 2 Phosphate [cytosol]
   Genes: PP_2659 or PP_5326

5. Putrescine transport via ABC system (PTRCabc), EC 3.6.3.31
   ATP C10H12N5O13P3 [cytosol] + H2O [cytosol] + Putrescine [extracellular space] → ADP C10H12N5O10P2 [cytosol] + H+ [cytosol] + Phosphate [cytosol] + Putrescine [cytosol]
   Genes: PP_0411 or PP_1484 or PP_1722 or PP_3817 or PP_5179

6. Heme transport via ABC system (HEMEti), EC 3.6.3.41
   ATP C10H12N5O13P3 [cytosol] + H2O [cytosol] + Protoheme C34H30FeN4O4 [extracellular space] → ADP C10H12N5O10P2 [cytosol] + H+ [cytosol] + Phosphate [cytosol] + Protoheme C34H30FeN4O4 [cytosol]
   Genes: PP_4327

7. Molybdate transport via ABC system (MOBDabc), EC 3.6.3.29
   ATP C10H12N5O13P3 [cytosol] + H2O [cytosol] + Molybdate [extracellular space] → ADP C10H12N5O10P2 [cytosol] + H+ [cytosol] + Molybdate [cytosol] + Phosphate [cytosol]
   Genes: PP_3830